A KEGG organism pathway
Organism: Helicobacter pylori oki154 (Prokaryotes > Bacteria > Campylobacterota > Helicobacter)
The steps and any description are KEGG's general ones. This genome's genes are matched to them by orthology.

Interactions and regulation (reference wiring, genes placed by orthology):
HPOKI154_06930 [lpxA] activates KDO2-lipid A.

Genes:
HPOKI154_07925: lipid A phosphoethanolamine transferase [K03760; EC 2.7.8.43]
HPOKI154_03930: N-acetylmuramoyl-L-alanine amidase [K01448; EC 3.5.1.28]
HPOKI154_02255: serine protease [K04771; EC 3.4.21.107]
HPOKI154_03110: membrane protein [K03585]
HPOKI154_06930: UDP-N-acetylglucosamine acyltransferase [K00677; EC 2.3.1.129]

The pathway described above: Cationic antimicrobial peptide (CAMP) resistance - Helicobacter pylori oki154
KEGG pathway hpye01503
Class: Human Diseases > Drug resistance: antimicrobial
